Microbial metabolism in diverse environments - Pseudonocardia autotrophica (part 1 of 3)
KEGG pathway paut01120
Organism: Pseudonocardia autotrophica (Prokaryotes > Bacteria > Actinomycetota > Pseudonocardia)
Genes are placed on KEGG's reference pathway by orthology. The organism may not use every step.
Class: Pathway map

Reductive pentose phosphate cycle (Calvin cycle) (module M00165, complete in this genome)
(1) CO2 + D-Ribulose 1,5-bisphosphate <=> 3-Phospho-D-glycerate. D-Ribulose 1,5-bisphosphate + CO2 + H2O <=> 2 3-Phospho-D-glycerate (R00024, EC 4.1.1.39). Catalysed by ribulose-bisphosphate carboxylase large chain: cbbL (Pdca_16240); ribulose-bisphosphate carboxylase small chain: Pdca_16250, Pdca_54550.
(2) 3-Phospho-D-glycerate <=> 3-Phospho-D-glyceroyl phosphate. ATP + 3-Phospho-D-glycerate <=> ADP + 3-Phospho-D-glyceroyl phosphate (R01512, EC 2.7.2.3). Catalysed by phosphoglycerate kinase: pgk_1 (Pdca_16060), pgk_2 (Pdca_31740).
(3) 3-Phospho-D-glyceroyl phosphate <=> D-Glyceraldehyde 3-phosphate. D-Glyceraldehyde 3-phosphate + Orthophosphate + NAD+ <=> 3-Phospho-D-glyceroyl phosphate + NADH + H+ (R01061, EC 1.2.1.12). Catalysed by glyceraldehyde 3-phosphate dehydrogenase (phosphorylating): Pdca_16070, Pdca_31730.
(4) D-Glyceraldehyde 3-phosphate <=> Glycerone phosphate (R01015, EC 5.3.1.1). Catalysed by triosephosphate isomerase (TIM): tpiA (Pdca_31750).
(5) D-Glyceraldehyde 3-phosphate + Glycerone phosphate <=> D-Fructose 1,6-bisphosphate. D-Fructose 1,6-bisphosphate <=> Glycerone phosphate + D-Glyceraldehyde 3-phosphate (R01068, EC 4.1.2.13). Catalysed by fructose-bisphosphate aldolase, class I: Pdca_16230, Pdca_54580; fructose-bisphosphate aldolase, class II: fbaA (Pdca_66090).
(6) D-Fructose 1,6-bisphosphate <=> D-Fructose 6-phosphate. D-Fructose 1,6-bisphosphate + H2O <=> D-Fructose 6-phosphate + Orthophosphate (R00762, EC 3.1.3.11). Catalysed by fructose-1,6-bisphosphatase I / sedoheptulose-1,7-bisphosphatase: fbp (Pdca_16280); fructose-1,6-bisphosphatase II: glpX (Pdca_10680).
(7) D-Fructose 6-phosphate + D-Glyceraldehyde 3-phosphate <=> D-Erythrose 4-phosphate + D-Xylulose 5-phosphate (R01067, EC 2.2.1.1). Catalysed by transketolase: Pdca_12150, tkt (Pdca_16190), Pdca_21470, Pdca_21480, tktA (Pdca_31900).
(8) D-Erythrose 4-phosphate + Glycerone phosphate <=> Sedoheptulose 1,7-bisphosphate. Sedoheptulose 1,7-bisphosphate <=> Glycerone phosphate + D-Erythrose 4-phosphate (R01829, EC 4.1.2.13). Catalysed by fructose-bisphosphate aldolase, class I: Pdca_16230, Pdca_54580; fructose-bisphosphate aldolase, class II: fbaA.
(9) From the product of step 7: D-Erythrose 4-phosphate + D-Fructose 6-phosphate <=> Sedoheptulose 7-phosphate + D-Glyceraldehyde 3-phosphate. Sedoheptulose 7-phosphate + D-Glyceraldehyde 3-phosphate <=> D-Erythrose 4-phosphate + D-Fructose 6-phosphate (R08575, EC 2.2.1.2). Catalysed by transaldolase: talA (Pdca_31890).
(10) From the product of step 8: Sedoheptulose 1,7-bisphosphate <=> Sedoheptulose 7-phosphate. Sedoheptulose 1,7-bisphosphate + H2O <=> Sedoheptulose 7-phosphate + Orthophosphate (R01845, EC 3.1.3.11, 3.1.3.37). Catalysed by fructose-1,6-bisphosphatase I / sedoheptulose-1,7-bisphosphatase: fbp.
(11) Sedoheptulose 7-phosphate + D-Glyceraldehyde 3-phosphate <=> D-Ribose 5-phosphate + D-Xylulose 5-phosphate (R01641, EC 2.2.1.1). Catalysed by transketolase: Pdca_12150, tkt, Pdca_21470, Pdca_21480, tktA.
(12) D-Ribose 5-phosphate <=> D-Ribulose 5-phosphate (R01056, EC 5.3.1.6). Catalysed by ribose 5-phosphate isomerase B: derI1 (Pdca_04910), Pdca_16300, Pdca_52500.
(13) From the product of step 11: D-Xylulose 5-phosphate <=> D-Ribulose 5-phosphate. D-Ribulose 5-phosphate <=> D-Xylulose 5-phosphate (R01529, EC 5.1.3.1). Catalysed by ribulose-phosphate 3-epimerase: rpe_1 (Pdca_16200), rpe_2 (Pdca_31610).
(14) D-Ribulose 5-phosphate <=> D-Ribulose 1,5-bisphosphate. ATP + D-Ribulose 5-phosphate <=> ADP + D-Ribulose 1,5-bisphosphate (R01523, EC 2.7.1.19). Catalysed by phosphoribulokinase: prk (Pdca_16180); phosphoribulokinase: Pdca_16290.

Trans-cinnamate degradation, trans-cinnamate => acetyl-CoA (module M00545, complete in this genome)
(1) trans-Cinnamate <=> cis-3-(3-Carboxyethenyl)-3,5-cyclohexadiene-1,2-diol. trans-Cinnamate + Oxygen + NADH + H+ <=> cis-3-(3-Carboxyethenyl)-3,5-cyclohexadiene-1,2-diol + NAD+ (R06783, EC 1.14.12.19). Catalysed by 3-phenylpropionate/trans-cinnamate dioxygenase ferredoxin reductase component: hcaD (Pdca_14150), Pdca_38410; 3-phenylpropionate/trans-cinnamate dioxygenase ferredoxin component: hcaC (Pdca_14140).
(2) cis-3-(3-Carboxyethenyl)-3,5-cyclohexadiene-1,2-diol <=> trans-2,3-Dihydroxycinnamate. Reaction R06785. No gene is listed for this step.
(3) From the substrate of step 1: trans-Cinnamate => trans-3-Hydroxycinnamate. Reaction R06781. No gene is listed for this step.
(4) trans-3-Hydroxycinnamate <=> trans-2,3-Dihydroxycinnamate. trans-3-Hydroxycinnamate + Oxygen + NADH + H+ <=> trans-2,3-Dihydroxycinnamate + H2O + NAD+ (R06787, EC 1.14.13.127). Catalysed by 3-(3-hydroxy-phenyl)propionate hydroxylase: Pdca_08570, Pdca_49090, Pdca_63050, Pdca_65380.
(5) trans-2,3-Dihydroxycinnamate <=> 2-Hydroxy-6-ketononatrienedioate. trans-2,3-Dihydroxycinnamate + Oxygen <=> 2-Hydroxy-6-ketononatrienedioate (R06788, EC 1.13.11.16). Catalysed by 2,3-dihydroxyphenylpropionate 1,2-dioxygenase: mhpB (Pdca_66950).
(6) 2-Hydroxy-6-ketononatrienedioate <=> 2-Hydroxy-2,4-pentadienoate. 2-Hydroxy-6-ketononatrienedioate + H2O <=> 2-Hydroxy-2,4-pentadienoate + Fumarate (R06789, EC 3.7.1.14). Catalysed by 2-hydroxy-6-oxonona-2,4-dienedioate hydrolase: Pdca_37920, Pdca_66970.
(7) 2-Hydroxy-2,4-pentadienoate <=> 4-Hydroxy-2-oxopentanoate. 2-Hydroxy-2,4-pentadienoate + H2O <=> 4-Hydroxy-2-oxopentanoate (R02601, EC 4.2.1.80). Catalysed by 2-keto-4-pentenoate hydratase: Pdca_38550.
(8) 4-Hydroxy-2-oxopentanoate <=> Acetaldehyde. Acetaldehyde + Pyruvate <=> 4-Hydroxy-2-oxopentanoate (R00750, EC 4.1.3.39). Catalysed by 4-hydroxy 2-oxovalerate aldolase: mhpE (Pdca_38540).
(9) Acetaldehyde <=> Acetyl-CoA. Acetaldehyde + CoA + NAD+ <=> Acetyl-CoA + NADH + H+ (R00228, EC 1.2.1.10). Catalysed by acetaldehyde dehydrogenase (acetylating): Pdca_49400; acetaldehyde dehydrogenase: mhpF (Pdca_38530).

Ectoine biosynthesis, aspartate => ectoine (module M00033, complete in this genome)
(1) L-Aspartate <=> 4-Phospho-L-aspartate. ATP + L-Aspartate <=> ADP + 4-Phospho-L-aspartate (R00480, EC 2.7.2.4). Catalysed by aspartate kinase: lysC (Pdca_04290).
(2) 4-Phospho-L-aspartate <=> L-Aspartate 4-semialdehyde. L-Aspartate 4-semialdehyde + Orthophosphate + NADP+ <=> 4-Phospho-L-aspartate + NADPH + H+ (R02291, EC 1.2.1.11). Catalysed by aspartate-semialdehyde dehydrogenase: asd (Pdca_04300).
(3) L-Aspartate 4-semialdehyde <=> L-2,4-Diaminobutanoate. L-Glutamate + L-Aspartate 4-semialdehyde <=> 2-Oxoglutarate + L-2,4-Diaminobutanoate (R06977, EC 2.6.1.76). Catalysed by diaminobutyrate-2-oxoglutarate transaminase: ectB (Pdca_62820).
(4) L-2,4-Diaminobutanoate <=> N(gamma)-Acetyldiaminobutyrate. L-2,4-Diaminobutanoate + Acetyl-CoA <=> N(gamma)-Acetyldiaminobutyrate + CoA (R06978, EC 2.3.1.178). Catalysed by L-2,4-diaminobutyric acid acetyltransferase: ectA (Pdca_62830).
(5) N(gamma)-Acetyldiaminobutyrate <=> Ectoine. N(gamma)-Acetyldiaminobutyrate <=> H2O + Ectoine (R06979, EC 4.2.1.108). Catalysed by L-ectoine synthase: ectC (Pdca_62810).

Methylcitrate cycle (module M00982, complete in this genome)
(1) Oxaloacetate + Propanoyl-CoA <=> 2-Methylcitrate. 2-Methylcitrate + CoA <=> Propanoyl-CoA + Oxaloacetate + H2O (R00931, EC 2.3.3.5). Catalysed by 2-methylcitrate synthase: Pdca_61650.
(2) 2-Methylcitrate <=> 2-Methyl-trans-aconitate. Reaction R11263. No gene is listed for this step.
(3) 2-Methyl-trans-aconitate <=> (Z)-But-2-ene-1,2,3-tricarboxylate. Reaction R11264. No gene is listed for this step.
  Alternative to steps 2-3: 2-Methylcitrate <=> (Z)-But-2-ene-1,2,3-tricarboxylate. 2-Methylcitrate <=> (Z)-But-2-ene-1,2,3-tricarboxylate + H2O (R04424, EC 4.2.1.79). Catalysed by 2-methylcitrate dehydratase: Pdca_61630.
(4) (Z)-But-2-ene-1,2,3-tricarboxylate <=> (2S,3R)-3-Hydroxybutane-1,2,3-tricarboxylate. (2S,3R)-3-Hydroxybutane-1,2,3-tricarboxylate <=> (Z)-But-2-ene-1,2,3-tricarboxylate + H2O (R04425, EC 4.2.1.99). Catalysed by aconitate hydratase A / 2-methylisocitrate dehydratase: acnA (Pdca_32480).
(5) (2S,3R)-3-Hydroxybutane-1,2,3-tricarboxylate <=> Succinate. (2S,3R)-3-Hydroxybutane-1,2,3-tricarboxylate <=> Pyruvate + Succinate (R00409, EC 4.1.3.30). Catalysed by isocitrate/methylisocitrate lyase: aceA (Pdca_61810); methylisocitrate lyase: prpB (Pdca_61640), Pdca_61790.
(6) Succinate <=> Fumarate. Quinone + Succinate <=> Hydroquinone + Fumarate (R02164, EC 1.3.5.1). Catalysed by succinate dehydrogenase flavoprotein subunit: sdhA_1 (Pdca_20070), sdhA_2 (Pdca_20110); succinate dehydrogenase iron-sulfur subunit: Pdca_20080, sdhB (Pdca_20120); succinate dehydrogenase cytochrome b subunit: Pdca_20060.
(7) Fumarate <=> (S)-Malate. (S)-Malate <=> Fumarate + H2O (R01082, EC 4.2.1.2). Catalysed by fumarate hydratase, class I: Pdca_23400; fumarate hydratase, class II: fumC (Pdca_10670).
(8) (S)-Malate <=> Oxaloacetate. (S)-Malate + NAD+ <=> Oxaloacetate + NADH + H+ (R00342, EC 1.1.1.37). Catalysed by malate dehydrogenase: mdh (Pdca_42100), Pdca_49360.

Catechol ortho-cleavage, catechol => 3-oxoadipate (module M00568, complete in this genome)
(1) Catechol <=> cis,cis-Muconate. Catechol + Oxygen <=> cis,cis-Muconate (R00817, EC 1.13.11.1). Catalysed by catechol 1,2-dioxygenase: catA_2 (Pdca_13100).
(2) cis,cis-Muconate <=> (S)-5-Oxo-2,5-dihydrofuran-2-acetate (R06989, EC 5.5.1.1). Catalysed by muconate cycloisomerase: Pdca_13090.
(3) (S)-5-Oxo-2,5-dihydrofuran-2-acetate <=> 2-Oxo-2,3-dihydrofuran-5-acetate (R06990, EC 5.3.3.4). Catalysed by muconolactone D-isomerase: Pdca_13080.
(4) 2-Oxo-2,3-dihydrofuran-5-acetate <=> 3-Oxoadipate. 2-Oxo-2,3-dihydrofuran-5-acetate + H2O <=> 3-Oxoadipate (R02991, EC 3.1.1.24). Catalysed by 3-oxoadipate enol-lactonase: Pdca_34060.

Reductive citrate cycle (Arnon-Buchanan cycle) (module M00173, partly present)
(1) Acetyl-CoA <=> Pyruvate. 2 Reduced ferredoxin + Acetyl-CoA + CO2 + 2 H+ <=> 2 Oxidized ferredoxin + Pyruvate + CoA (R01196, EC 1.2.7.11). Catalysed by 2-oxoglutarate/2-oxoacid ferredoxin oxidoreductase subunit alpha: korA (Pdca_59720); 2-oxoglutarate/2-oxoacid ferredoxin oxidoreductase subunit beta: korB (Pdca_59730).
(2) Pyruvate <=> Phosphoenolpyruvate. ATP + Pyruvate + Orthophosphate <=> AMP + Phosphoenolpyruvate + Diphosphate (R00206, EC 2.7.9.1). Catalysed by pyruvate, orthophosphate dikinase: Pdca_39830, Pdca_45330, Pdca_49530.
(3) Phosphoenolpyruvate <=> Oxaloacetate. Orthophosphate + Oxaloacetate <=> H2O + Phosphoenolpyruvate + CO2 (R00345, EC 4.1.1.31). Catalysed by phosphoenolpyruvate carboxylase: ppc (Pdca_64230).
  Alternative to steps 2-3: Pyruvate <=> Oxaloacetate. ATP + Pyruvate + HCO3- <=> ADP + Orthophosphate + Oxaloacetate (R00344, EC 6.4.1.1). Catalysed by pyruvate carboxylase: Pdca_18350.
(4) Oxaloacetate <=> (S)-Malate. Reaction R00342 (mdh, Pdca_49360), as in step 8 of module M00982.
(5) (S)-Malate <=> Fumarate. Reaction R01082 (Pdca_23400, fumC), as in step 7 of module M00982.
(6) Fumarate <=> Succinate. Reaction R02164 (sdhA_1, sdhA_2, Pdca_20080, sdhB, Pdca_20060), as in step 6 of module M00982.
(7) Succinate <=> Succinyl-CoA. ATP + Succinate + CoA <=> ADP + Orthophosphate + Succinyl-CoA (R00405, EC 6.2.1.5). Catalysed by succinyl-CoA synthetase alpha subunit: sucD (Pdca_57450); succinyl-CoA synthetase beta subunit: sucC (Pdca_57460).
(8) Succinyl-CoA <=> 2-Oxoglutarate. 2 Reduced ferredoxin + Succinyl-CoA + CO2 + 2 H+ <=> 2 Oxidized ferredoxin + 2-Oxoglutarate + CoA (R01197, EC 1.2.7.11, 1.2.7.3). Catalysed by 2-oxoglutarate/2-oxoacid ferredoxin oxidoreductase subunit alpha: korA; 2-oxoglutarate/2-oxoacid ferredoxin oxidoreductase subunit beta: korB.
(9) 2-Oxoglutarate <=> Isocitrate. Isocitrate + NADP+ <=> 2-Oxoglutarate + CO2 + NADPH + H+ (R00267, EC 1.1.1.42). Catalysed by isocitrate dehydrogenase: leuB_2 (Pdca_24100), Pdca_57310.
(10) Isocitrate <=> cis-Aconitate. Isocitrate <=> cis-Aconitate + H2O (R01900, EC 4.2.1.3). Catalysed by aconitate hydratase: acnA.
(11) cis-Aconitate <=> Citrate. Citrate <=> cis-Aconitate + H2O (R01325, EC 4.2.1.3). Catalysed by aconitate hydratase: acnA.
(12) Citrate <=> (3S)-Citryl-CoA. Reaction R01322. No gene is listed for this step.
(13) (3S)-Citryl-CoA <=> Oxaloacetate + Acetyl-CoA. Reaction R00354. No gene is listed for this step.

Pentose phosphate pathway (Pentose phosphate cycle) (module M00004, partly present)
(1) beta-D-Glucose 6-phosphate <=> D-Glucono-1,5-lactone 6-phosphate. beta-D-Glucose 6-phosphate + NADP+ <=> D-Glucono-1,5-lactone 6-phosphate + NADPH + H+ (R02736, EC 1.1.1.363, 1.1.1.49). Catalysed by glucose-6-phosphate 1-dehydrogenase: zwf_1 (Pdca_31870), zwf_2 (Pdca_35760). Alternatively: beta-D-Glucose 6-phosphate + NAD+ <=> D-Glucono-1,5-lactone 6-phosphate + NADH + H+ (R10907, EC 1.1.1.363). Catalysed by glucose-6-phosphate 1-dehydrogenase: zwf_1, zwf_2.
(2) D-Glucono-1,5-lactone 6-phosphate <=> 6-Phospho-D-gluconate. Reaction R02035. No gene is listed for this step.
(3) 6-Phospho-D-gluconate <=> D-Ribulose 5-phosphate. 6-Phospho-D-gluconate + NADP+ <=> D-Ribulose 5-phosphate + CO2 + NADPH + H+ (R01528, EC 1.1.1.44). Catalysed by 6-phosphogluconate dehydrogenase: gnD (Pdca_00040), Pdca_17040. Alternatively: 6-Phospho-D-gluconate + NAD+ <=> D-Ribulose 5-phosphate + CO2 + NADH + H+ (R10221, EC 1.1.1.343). Catalysed by 6-phosphogluconate dehydrogenase: gnD, Pdca_17040.
(4) D-Ribulose 5-phosphate <=> D-Xylulose 5-phosphate. Reaction R01529 (rpe_1, rpe_2), as in step 13 of module M00165.
(5) From the product of step 3: D-Ribulose 5-phosphate <=> D-Ribose 5-phosphate. Reaction R01056 (derI1, Pdca_16300, Pdca_52500), as in step 12 of module M00165.
(6) D-Ribose 5-phosphate + D-Xylulose 5-phosphate <=> Sedoheptulose 7-phosphate + D-Glyceraldehyde 3-phosphate. Reaction R01641 (Pdca_12150, tkt, Pdca_21470, Pdca_21480, tktA), as in step 11 of module M00165.
(7) Sedoheptulose 7-phosphate + D-Glyceraldehyde 3-phosphate <=> D-Erythrose 4-phosphate + D-Fructose 6-phosphate. Reaction R08575 (talA), as in step 9 of module M00165.
(8) D-Erythrose 4-phosphate + D-Xylulose 5-phosphate <=> D-Fructose 6-phosphate + D-Glyceraldehyde 3-phosphate. Reaction R01067 (Pdca_12150, tkt, Pdca_21470, Pdca_21480, tktA), as in step 7 of module M00165.
(9) D-Fructose 6-phosphate <=> alpha-D-Glucose 6-phosphate. alpha-D-Glucose 6-phosphate <=> D-Fructose 6-phosphate (R13199, EC 5.3.1.9). Catalysed by glucose-6-phosphate isomerase: pgi_1 (Pdca_24850), pgi_2 (Pdca_31880).
(10) alpha-D-Glucose 6-phosphate <=> beta-D-Glucose 6-phosphate (R02739, EC 5.3.1.9). Catalysed by glucose-6-phosphate isomerase: pgi_1, pgi_2.

Phenylacetate degradation, phenylaxetate => acetyl-CoA/succinyl-CoA (module M00878, partly present)
(1) Phenylacetic acid <=> Phenylacetyl-CoA. ATP + Phenylacetic acid + CoA <=> AMP + Diphosphate + Phenylacetyl-CoA (R02539, EC 6.2.1.30). Catalysed by phenylacetate-CoA ligase: Pdca_47770, paaK (Pdca_48860).
(2) Phenylacetyl-CoA <=> 2-(1,2-Epoxy-1,2-dihydrophenyl)acetyl-CoA. Phenylacetyl-CoA + Oxygen + NADPH + H+ <=> 2-(1,2-Epoxy-1,2-dihydrophenyl)acetyl-CoA + H2O + NADP+ (R09838, EC 1.14.13.149). Catalysed by ring-1,2-phenylacetyl-CoA epoxidase subunit PaaA: paaA (Pdca_00330); ring-1,2-phenylacetyl-CoA epoxidase subunit PaaB: paaB (Pdca_00320); ring-1,2-phenylacetyl-CoA epoxidase subunit PaaC: paaC (Pdca_00310); ring-1,2-phenylacetyl-CoA epoxidase subunit PaaD: paaD (Pdca_00300); ring-1,2-phenylacetyl-CoA epoxidase subunit PaaE: paaE (Pdca_00290).
(3) 2-(1,2-Epoxy-1,2-dihydrophenyl)acetyl-CoA <=> 2-Oxepin-2(3H)-ylideneacetyl-CoA (R09837, EC 5.3.3.18). Catalysed by 2-(1,2-epoxy-1,2-dihydrophenyl)acetyl-CoA isomerase: paaG_1 (Pdca_00490), Pdca_34960, Pdca_48880, Pdca_50500, Pdca_50600.
(4) 2-Oxepin-2(3H)-ylideneacetyl-CoA <=> 3-Oxo-5,6-dehydrosuberyl-CoA semialdehyde. 2-Oxepin-2(3H)-ylideneacetyl-CoA + H2O <=> 3-Oxo-5,6-dehydrosuberyl-CoA semialdehyde (R09836, EC 3.3.2.12). Catalysed by oxepin-CoA hydrolase / 3-oxo-5,6-dehydrosuberyl-CoA semialdehyde dehydrogenase: paaZ (Pdca_48870).
(5) 3-Oxo-5,6-dehydrosuberyl-CoA semialdehyde <=> 3-Oxo-5,6-dehydrosuberyl-CoA. 3-Oxo-5,6-dehydrosuberyl-CoA semialdehyde + NADP+ + H2O <=> 3-Oxo-5,6-dehydrosuberyl-CoA + NADPH + H+ (R09820, EC 1.2.1.91). Catalysed by oxepin-CoA hydrolase / 3-oxo-5,6-dehydrosuberyl-CoA semialdehyde dehydrogenase: paaZ.
(6) 3-Oxo-5,6-dehydrosuberyl-CoA <=> 5-Carboxy-2-pentenoyl-CoA. 3-Oxo-5,6-dehydrosuberyl-CoA + CoA <=> 5-Carboxy-2-pentenoyl-CoA + Acetyl-CoA (R09839, EC 2.3.1.223). Catalysed by 2-(1,2-epoxy-1,2-dihydrophenyl)acetyl-CoA isomerase: paaG_1, Pdca_34960, Pdca_48880, Pdca_50500, Pdca_50600.
(7) 5-Carboxy-2-pentenoyl-CoA <=> (3S)-3-Hydroxyadipyl-CoA. 5-Carboxy-2-pentenoyl-CoA + H2O <=> (3S)-3-Hydroxyadipyl-CoA (R06942, EC 4.2.1.17). Catalysed by enoyl-CoA hydratase: paaG_9 (Pdca_54170), paaG_11 (Pdca_59710), Pdca_61730; 3-hydroxyacyl-CoA dehydrogenase / enoyl-CoA hydratase / 3-hydroxybutyryl-CoA epimerase: fadB_1 (Pdca_07650).
(8) (3S)-3-Hydroxyadipyl-CoA <=> 3-Oxoadipyl-CoA. (3S)-3-Hydroxyadipyl-CoA + NAD+ <=> 3-Oxoadipyl-CoA + NADH + H+ (R06941, EC 1.1.1.157, 1.1.1.35). Catalysed by 3-hydroxybutyryl-CoA dehydrogenase: Pdca_32670, paaH (Pdca_54480), Pdca_61620, Pdca_61800; 3-hydroxyacyl-CoA dehydrogenase / enoyl-CoA hydratase / 3-hydroxybutyryl-CoA epimerase: fadB_1.
(9) 3-Oxoadipyl-CoA <=> Succinyl-CoA. Succinyl-CoA + Acetyl-CoA <=> CoA + 3-Oxoadipyl-CoA (R00829, EC 2.3.1.16). Catalysed by acetyl-CoA acyltransferase: fadA_1 (Pdca_14960), fadA_2 (Pdca_29690), Pdca_35890, Pdca_39720, fadA_3 (Pdca_65610).

Lysine degradation, bacteria, L-lysine => glutarate => succinate/acetyl-CoA (module M00957, partly present)
(1) L-Lysine <=> 5-Aminopentanamide. L-Lysine + Oxygen <=> 5-Aminopentanamide + CO2 + H2O (R00449, EC 1.13.12.2). Catalysed by lysine 2-monooxygenase: Pdca_02760.
(2) 5-Aminopentanamide <=> 5-Aminopentanoate. 5-Aminopentanamide + H2O <=> 5-Aminopentanoate + Ammonia (R02273, EC 3.5.1.30). Catalysed by 5-aminopentanamidase: Pdca_02750.
(3) 5-Aminopentanoate <=> 5-Oxopentanoate. Reaction R02274. No gene is listed for this step.
(4) 5-Oxopentanoate <=> Glutarate. 5-Oxopentanoate + NAD+ + H2O <=> Glutarate + NADH + H+ (R02401, EC 1.2.1.20). Catalysed by succinate-semialdehyde dehydrogenase / glutarate-semialdehyde dehydrogenase: gabD_1 (Pdca_33080), Pdca_42130, ssdA (Pdca_51510).
(5) Glutarate + 2-Oxoglutarate <=> (S)-2-Hydroxyglutarate + Succinate. Reaction R12216. No gene is listed for this step.
(6) (S)-2-Hydroxyglutarate <=> 2-Oxoglutarate. (S)-2-Hydroxyglutarate + Quinone <=> 2-Oxoglutarate + Hydroquinone (R12217, EC 1.1.5.13). Catalysed by (S)-2-hydroxyglutarate dehydrogenase: Pdca_46680.
(7) From the product of step 4: Glutarate <=> Glutaryl-CoA. Reaction R13035. No gene is listed for this step.
(8) Glutaryl-CoA <=> Crotonoyl-CoA. Glutaryl-CoA + Electron-transferring flavoprotein <=> Crotonoyl-CoA + Reduced electron-transferring flavoprotein + CO2 (R02488, EC 1.3.8.6). Catalysed by glutaryl-CoA dehydrogenase: Pdca_06530, fadE7 (Pdca_60300), Pdca_60310.
(9) Crotonoyl-CoA <=> (S)-3-Hydroxybutanoyl-CoA. (S)-3-Hydroxybutanoyl-CoA <=> Crotonoyl-CoA + H2O (R03026, EC 4.2.1.17). Catalysed by enoyl-CoA hydratase: paaG_9, paaG_11, Pdca_61730; 3-hydroxyacyl-CoA dehydrogenase / enoyl-CoA hydratase / 3-hydroxybutyryl-CoA epimerase: fadB_1.
(10) (S)-3-Hydroxybutanoyl-CoA <=> Acetoacetyl-CoA. (S)-3-Hydroxybutanoyl-CoA + NAD+ <=> Acetoacetyl-CoA + NADH + H+ (R01975, EC 1.1.1.35). Catalysed by 3-hydroxyacyl-CoA dehydrogenase / enoyl-CoA hydratase / 3-hydroxybutyryl-CoA epimerase: fadB_1.
(11) Acetoacetyl-CoA <=> Acetyl-CoA. 2 Acetyl-CoA <=> CoA + Acetoacetyl-CoA (R00238, EC 2.3.1.16, 2.3.1.9). Catalysed by acetyl-CoA C-acetyltransferase: Pdca_01540, Pdca_07640, Pdca_08190, atoB_1 (Pdca_10450), Pdca_50230, atoB_2 (Pdca_53830), atoB_3 (Pdca_54430), Pdca_63890, atoB_4 (Pdca_64410); acetyl-CoA acyltransferase: fadA_1, fadA_2, Pdca_35890, Pdca_39720, fadA_3.

Formaldehyde assimilation, serine pathway (module M00346, partly present)
(1) Glycine <=> L-Serine. 5,10-Methylenetetrahydrofolate + Glycine + H2O <=> Tetrahydrofolate + L-Serine (R00945, EC 2.1.2.1). Catalysed by glycine hydroxymethyltransferase: glyA_1 (Pdca_14160), glyA_2 (Pdca_55130), glyA_3 (Pdca_63190).
(2) L-Serine <=> Hydroxypyruvate. L-Serine + Glyoxylate <=> Hydroxypyruvate + Glycine (R00588, EC 2.6.1.45). Catalysed by alanine-glyoxylate transaminase / serine-glyoxylate transaminase / serine-pyruvate transaminase: Pdca_43920.
(3) Hydroxypyruvate <=> D-Glycerate. Reaction R01388. No gene is listed for this step.
(4) D-Glycerate <=> 2-Phospho-D-glycerate. D-Glycerate + ATP <=> 2-Phospho-D-glycerate + ADP (R08572, EC 2.7.1.165). Catalysed by glycerate 2-kinase: Pdca_24720.
(5) 2-Phospho-D-glycerate <=> Phosphoenolpyruvate. 2-Phospho-D-glycerate <=> Phosphoenolpyruvate + H2O (R00658, EC 4.2.1.11). Catalysed by enolase 1/2/3: eno (Pdca_10030).
(6) Phosphoenolpyruvate <=> Oxaloacetate. Reaction R00345 (ppc), as in step 3 of module M00173.
(7) Oxaloacetate <=> (S)-Malate. Reaction R00342 (mdh, Pdca_49360), as in step 8 of module M00982.
(8) (S)-Malate <=> L-Malyl-CoA. Reaction R01256. No gene is listed for this step.
(9) L-Malyl-CoA <=> Glyoxylate. Reaction R00473. No gene is listed for this step.
(10) Glyoxylate <=> Glycine. Reaction R00588 (Pdca_43920), as in step 2 of module M00346.

F420 biosynthesis, archaea (module M00378, partly present)
(1) 5-Amino-6-(1-D-ribitylamino)uracil <=> 5-Amino-5-(4-hydroxybenzyl)-6-(D-ribitylimino)-5,6-dihydrouracil. 5-Amino-6-(1-D-ribitylamino)uracil + L-Tyrosine + S-Adenosyl-L-methionine <=> 5-Amino-5-(4-hydroxybenzyl)-6-(D-ribitylimino)-5,6-dihydrouracil + Iminoglycine + L-Methionine + 5'-Deoxyadenosine (R12161, EC 2.5.1.147). Catalysed by FO synthase: fbiC (Pdca_57260).
(2) 5-Amino-5-(4-hydroxybenzyl)-6-(D-ribitylimino)-5,6-dihydrouracil <=> 7,8-Didemethyl-8-hydroxy-5-deazariboflavin. 5-Amino-5-(4-hydroxybenzyl)-6-(D-ribitylimino)-5,6-dihydrouracil + S-Adenosyl-L-methionine <=> 7,8-Didemethyl-8-hydroxy-5-deazariboflavin + Ammonia + L-Methionine + 5'-Deoxyadenosine (R12162, EC 4.3.1.32). Catalysed by FO synthase: fbiC.
(3) New starting compound: (2S)-2-Phospholactate <=> (2S)-Lactyl-2-diphospho-5'-guanosine. (2S)-2-Phospholactate + GTP <=> (2S)-Lactyl-2-diphospho-5'-guanosine + Diphosphate (R09397, EC 2.7.7.68). Catalysed by 2-phospho-L-lactate/phosphoenolpyruvate guanylyltransferase: cofC (Pdca_53300).
(4) (2S)-Lactyl-2-diphospho-5'-guanosine + 7,8-Didemethyl-8-hydroxy-5-deazariboflavin <=> Coenzyme F420-0. 7,8-Didemethyl-8-hydroxy-5-deazariboflavin + (2S)-Lactyl-2-diphospho-5'-guanosine <=> Coenzyme F420-0 + GMP (R09398, EC 2.7.8.28). Catalysed by LPPG:FO 2-phospho-L-lactate transferase: cofD (Pdca_56450).
(5) Coenzyme F420-0 <=> Coenzyme F420-1. Coenzyme F420-0 + GTP + L-Glutamate <=> Coenzyme F420-1 + GDP + Orthophosphate (R09399, EC 6.3.2.31). Catalysed by dehydro coenzyme F420 reductase / coenzyme F420-0:L-glutamate ligase / coenzyme F420-1:gamma-L-glutamate ligase: Pdca_56440.
(6) Coenzyme F420-1 <=> Coenzyme F420. Coenzyme F420-1 + GTP + L-Glutamate <=> Coenzyme F420 + GDP + Orthophosphate (R09400, EC 6.3.2.34). Catalysed by dehydro coenzyme F420 reductase / coenzyme F420-0:L-glutamate ligase / coenzyme F420-1:gamma-L-glutamate ligase: Pdca_56440.

Assimilatory sulfate reduction, sulfate => H2S (module M00176, partly present)
(1) Sulfate <=> Adenylyl sulfate. ATP + Sulfate <=> Diphosphate + Adenylyl sulfate (R00529, EC 2.7.7.4). Catalysed by sulfate adenylyltransferase subunit 1: cysN (Pdca_46830); sulfate adenylyltransferase subunit 2: cysD (Pdca_46820).
(2) Adenylyl sulfate <=> 3'-Phosphoadenylyl sulfate. Reaction R00509. No gene is listed for this step.
(3) 3'-Phosphoadenylyl sulfate <=> Sulfite. Thioredoxin + 3'-Phosphoadenylyl sulfate <=> Thioredoxin disulfide + Sulfite + Adenosine 3',5'-bisphosphate (R02021, EC 1.8.4.8). Catalysed by phosphoadenosine phosphosulfate reductase: cysH (Pdca_46810).
(4) Sulfite <=> Hydrogen sulfide. Hydrogen sulfide + 3 NADP+ + 3 H2O <=> Sulfite + 3 NADPH + 3 H+ (R00858, EC 1.8.1.2). Catalysed by sulfite reductase (NADPH) flavoprotein alpha-component: Pdca_51940. Alternatively: Hydrogen sulfide + 6 Oxidized ferredoxin + 3 H2O <=> Sulfite + 6 Reduced ferredoxin + 6 H+ (R00859, EC 1.8.7.1). Catalysed by sulfite reductase (ferredoxin): nirA (Pdca_46790).

Benzoate degradation, cyclohexanecarboxylic acid =>pimeloyl-CoA (module M00540, partly present)
(1) Cyclohexane-1-carboxylate <=> Cyclohexane-1-carbonyl-CoA. Cyclohexane-1-carboxylate + CoA + ATP <=> Cyclohexane-1-carbonyl-CoA + AMP + Diphosphate (R05620, EC 6.2.1.-). Catalysed by cyclohexanecarboxylate-CoA ligase: Pdca_39870.
(2) Cyclohexane-1-carbonyl-CoA <=> Cyclohex-1-ene-1-carbonyl-CoA. Cyclohexane-1-carbonyl-CoA + Acceptor <=> Cyclohex-1-ene-1-carbonyl-CoA + Reduced acceptor (R05619, EC 1.3.-.-). Catalysed by cyclohexanecarboxyl-CoA dehydrogenase: Pdca_60280.
(3) Cyclohex-1-ene-1-carbonyl-CoA <=> 2-Hydroxycyclohexane-1-carbonyl-CoA. Reaction R05600. No gene is listed for this step.
(4) 2-Hydroxycyclohexane-1-carbonyl-CoA <=> 2-Oxocyclohexane-1-carbonyl-CoA. 2-Hydroxycyclohexane-1-carbonyl-CoA + NAD+ <=> 2-Oxocyclohexane-1-carbonyl-CoA + NADH + H+ (R05582, EC 1.1.1.-). Catalysed by 2-hydroxycyclohexanecarboxyl-CoA dehydrogenase: fabG3_2 (Pdca_29450), Pdca_38010, Pdca_39690, Pdca_60290.
(5) 2-Oxocyclohexane-1-carbonyl-CoA <=> Pimeloyl-CoA. 2-Oxocyclohexane-1-carbonyl-CoA + H2O <=> Pimeloyl-CoA (R05592, EC 3.1.2.-). Catalysed by 2-ketocyclohexanecarboxyl-CoA hydrolase: menB_1 (Pdca_39590).

Nicotinate degradation, nicotinate => fumarate (module M00622, partly present)
(1) Nicotinate <=> 6-Hydroxynicotinate. Reaction R09473. No gene is listed for this step.
(2) 6-Hydroxynicotinate <=> 2,5-Dihydroxypyridine. Reaction R08764. No gene is listed for this step.
(3) 2,5-Dihydroxypyridine <=> N-Formylmaleamic acid. 2,5-Dihydroxypyridine + Oxygen <=> N-Formylmaleamic acid (R09125, EC 1.13.11.9). Catalysed by 2,5-dihydroxypyridine 5,6-dioxygenase: Pdca_13590.
(4) N-Formylmaleamic acid <=> Maleamate. N-Formylmaleamic acid + H2O <=> Maleamate + Formate (R09126, EC 3.5.1.106). Catalysed by N-formylmaleamate deformylase: Pdca_13690.
(5) Maleamate <=> Maleic acid. Maleic acid + Ammonia <=> Maleamate + H2O (R03540, EC 3.5.1.107). Catalysed by maleamate amidohydrolase: Pdca_13700.
(6) Maleic acid <=> Fumarate (R01087, EC 5.2.1.1). Catalysed by maleate isomerase: maiA_1 (Pdca_13600), maiA_2 (Pdca_21660).

Semi-phosphorylative Entner-Doudoroff pathway, gluconate => glycerate-3P (module M00308, partly present)
(1) D-Gluconic acid <=> 2-Dehydro-3-deoxy-D-gluconate. Reaction R01538. No gene is listed for this step.
(2) 2-Dehydro-3-deoxy-D-gluconate <=> 2-Dehydro-3-deoxy-6-phospho-D-gluconate. ATP + 2-Dehydro-3-deoxy-D-gluconate <=> ADP + 2-Dehydro-3-deoxy-6-phospho-D-gluconate (R01541, EC 2.7.1.45). Catalysed by 2-dehydro-3-deoxygluconokinase: Pdca_25720, Pdca_63970.
(3) 2-Dehydro-3-deoxy-6-phospho-D-gluconate <=> D-Glyceraldehyde 3-phosphate + Pyruvate (R05605, EC 4.1.2.14). Catalysed by 2-dehydro-3-deoxyphosphogluconate aldolase / (4S)-4-hydroxy-2-oxoglutarate aldolase: Pdca_35710, Pdca_63980.
(4) D-Glyceraldehyde 3-phosphate <=> 3-Phospho-D-glyceroyl phosphate. Reaction R01061 (Pdca_16070, Pdca_31730), as in step 3 of module M00165.
(5) 3-Phospho-D-glyceroyl phosphate <=> 3-Phospho-D-glycerate. Reaction R01512 (pgk_1, pgk_2), as in step 2 of module M00165.

Coenzyme M biosynthesis (module M00358, partly present)
(1) Phosphoenolpyruvate <=> (2R)-O-Phospho-3-sulfolactate. (2R)-O-Phospho-3-sulfolactate <=> Sulfite + Phosphoenolpyruvate (R07476, EC 4.4.1.19). Catalysed by phosphosulfolactate synthase: Pdca_54820.
(2) (2R)-O-Phospho-3-sulfolactate <=> (2R)-3-Sulfolactate. (2R)-O-Phospho-3-sulfolactate + H2O <=> (2R)-3-Sulfolactate + Orthophosphate (R05789, EC 3.1.3.71). Catalysed by 2-phosphosulfolactate phosphatase: Pdca_34460.
(3) (2R)-3-Sulfolactate <=> 3-Sulfopyruvate. (2R)-3-Sulfolactate + NAD+ <=> 3-Sulfopyruvate + NADH + H+ (R07136, EC 1.1.1.37). Catalysed by malate dehydrogenase: mdh, Pdca_49360.
(4) 3-Sulfopyruvate <=> Sulfoacetaldehyde. Reaction R05774. No gene is listed for this step.
(5) Sulfoacetaldehyde <=> Coenzyme M. Reaction R09153. No gene is listed for this step.

Assimilatory nitrate reduction, nitrate => ammonia (module M00531, partly present)
(1) Nitrate <=> Nitrite. Nitrite + Acceptor + H2O <=> Nitrate + Reduced acceptor (R00798, EC 1.7.99.-). Catalysed by assimilatory nitrate reductase electron transfer subunit: nasC (Pdca_11960); assimilatory nitrate reductase catalytic subunit: nasA (Pdca_11910).
(2) Nitrite <=> Ammonia. Ammonia + 3 NAD+ + 2 H2O <=> Nitrite + 3 NADH + 3 H+ (R00787, EC 1.7.1.15). Catalysed by nitrite reductase (NADH) large subunit: nasB (Pdca_11970); nitrite reductase (NADH) small subunit: Pdca_11980.

Further reactions
  Acetyl-CoA <=> Malonyl-CoA. ATP + Acetyl-CoA + HCO3- <=> ADP + Orthophosphate + Malonyl-CoA (R00742, EC 6.4.1.2). Catalysed by acetyl-CoA carboxylase, biotin carboxylase subunit: Pdca_34550; acetyl-CoA carboxylase biotin carboxyl carrier protein: Pdca_34560; acetyl-CoA/propionyl-CoA/long-chain acyl-CoA carboxylase, biotin carboxylase, biotin carboxyl carrier protein: Pdca_56850.
  3-Hydroxypropionyl-CoA <=> Propenoyl-CoA. 3-Hydroxypropionyl-CoA <=> Propenoyl-CoA + H2O (R03045, EC 4.2.1.17). Catalysed by enoyl-CoA hydratase: paaG_9, paaG_11, Pdca_61730; 3-hydroxyacyl-CoA dehydrogenase / enoyl-CoA hydratase / 3-hydroxybutyryl-CoA epimerase: fadB_1.
  Propanoyl-CoA <=> (S)-Methylmalonyl-CoA. ATP + Propanoyl-CoA + HCO3- <=> ADP + Orthophosphate + (S)-Methylmalonyl-CoA (R01859, EC 6.4.1.3). Catalysed by acetyl-CoA/propionyl-CoA/long-chain acyl-CoA carboxylase, biotin carboxylase, biotin carboxyl carrier protein: Pdca_56850; propionyl-CoA/long-chain acyl-CoA carboxylase carboxyl transferase subunit: Pdca_56740; acyl-CoA carboxylase epsilon subunit: Pdca_56750.
  (S)-Methylmalonyl-CoA <=> (R)-Methylmalonyl-CoA. (R)-Methylmalonyl-CoA <=> (S)-Methylmalonyl-CoA (R02765, EC 5.1.99.1). Catalysed by methylmalonyl-CoA/ethylmalonyl-CoA epimerase: mce (Pdca_54440).
  (R)-Methylmalonyl-CoA <=> Succinyl-CoA (R00833, EC 5.4.99.2). Catalysed by methylmalonyl-CoA mutase: Pdca_35190, Pdca_35200.
  2-Methylfumaryl-CoA <=> 3-Methylfumaryl-CoA (R09283, EC 5.4.1.3). Catalysed by 2-methylfumaryl-CoA isomerase: Pdca_37090.
  3-Methylfumaryl-CoA <=> (3S)-Citramalyl-CoA. 3-Methylfumaryl-CoA + H2O <=> (3S)-Citramalyl-CoA (R09282, EC 4.2.1.153). Catalysed by 3-methylfumaryl-CoA hydratase: Pdca_37050.
  2-Hydroxymuconate semialdehyde <=> 2-Hydroxy-2,4-pentadienoate. 2-Hydroxy-2,4-pentadienoate + Formate <=> 2-Hydroxymuconate semialdehyde + H2O (R02604, EC 3.7.1.9). Catalysed by 2-hydroxymuconate-semialdehyde hydrolase: Pdca_36310.
  2-Hydroxy-5-methyl-cis,cis-muconic semialdehyde <=> 2-Hydroxy-cis-hex-2,4-dienoate. 2-Hydroxy-5-methyl-cis,cis-muconic semialdehyde + H2O <=> Formate + 2-Hydroxy-cis-hex-2,4-dienoate (R05865, EC 3.7.1.9). Catalysed by 2-hydroxymuconate-semialdehyde hydrolase: Pdca_36310.
  Acetoacetyl-CoA <=> (R)-3-Hydroxybutanoyl-CoA. (R)-3-Hydroxybutanoyl-CoA + NADP+ <=> Acetoacetyl-CoA + NADPH + H+ (R01977, EC 1.1.1.36). Catalysed by acetoacetyl-CoA reductase: fabG_3 (Pdca_14850).
  (2S)-Ethylmalonyl-CoA <=> (2R)-Ethylmalonyl-CoA (R09979, EC 5.1.99.1). Catalysed by methylmalonyl-CoA/ethylmalonyl-CoA epimerase: mce.
  (2R)-Ethylmalonyl-CoA <=> (2S)-Methylsuccinyl-CoA (R09292, EC 5.4.99.63). Catalysed by ethylmalonyl-CoA mutase: Pdca_54640.
